457402.0 (lanl/friendlyNets): Pantothenate and CoA biosynthesis
Organism: Eubacterium sp. 3_1_31
11 reactions and 8 genes.
The model file names no subsystems; reactions are grouped by the subsystem or pathway that their identifiers have in BiGG, VMH, KEGG or MetaCyc, so a group may be only a fragment of its pathway.

1. CoA:apo-[acyl-carrier-protein] pantetheinephosphotransferase, EC 2.7.8.-, 2.7.8.7
   apo-ACP + CoA ⇌ Adenosine 3-5-bisphosphate + ACP  (cytosol)
   Genes: WP_117451653.1

2. ATP:pantothenate 4'-phosphotransferase, EC 2.7.1.33
   PAN + ATP → ADP + H+ + 4-phosphopantothenate  (cytosol)
   Genes: WP_117452801.1

3. (R)-4'-Phosphopantothenate:L-cysteine ligase, EC 6.3.2.5
   CTP + L-Cysteine + 4-phosphopantothenate → (R)-4'-Phosphopantothenoyl-L-cysteine + PPi + CMP + 2 H+  (cytosol)
   Genes: WP_117452800.1

4. N-[(R)-4'-Phosphopantothenoyl]-L-cysteine carboxy-lyase, EC 4.1.1.36
   H+ + (R)-4'-Phosphopantothenoyl-L-cysteine → CO2 + Phosphopantetheine  (cytosol)
   Genes: WP_117452800.1

5. ATP:pantetheine-4'-phosphate adenylyltransferase, EC 2.7.7.3
   Phosphopantetheine + ATP → PPi + Dephospho-CoA  (cytosol)
   Genes: WP_117455151.1

6. ATP:dephospho-CoA 3'-phosphotransferase, EC 2.7.1.24
   Dephospho-CoA + ATP → ADP + CoA + H+  (cytosol)
   Genes: WP_117452474.1

7. (R)-4'-Phosphopantothenate:L-cysteine ligase, EC 6.3.2.5, 6.3.2.51
   ATP + L-Cysteine + 4-phosphopantothenate → PPi + AMP + 2 H+ + (R)-4'-Phosphopantothenoyl-L-cysteine  (cytosol)
   Genes: WP_117452800.1

8. ATP:pantothenate 4'-phosphotransferase, EC 2.7.1.33
   N-Pantothenoylcysteine + ATP → ADP + H+ + (R)-4'-Phosphopantothenoyl-L-cysteine  (cytosol)
   Genes: WP_117452801.1

9. ATP:pantothenate 4'-phosphotransferase, EC 2.7.1.33, 2.7.1.34
   Pantetheine + ATP → ADP + H+ + Phosphopantetheine  (cytosol)
   Genes: WP_117452801.1

10. 2,3-Dihydroxy-3-methylbutanoate:NADP+ oxidoreductase (isomerizing), EC 1.1.1.86
   ALCTT + NADPH + H+ ⇌ NADP + 2,3-Dihydroxy-isovalerate  (cytosol)
   Genes: WP_117452368.1

11. 2,3-Dihydroxy-3-methylbutanoate hydro-lyase, EC 4.2.1.9
   2,3-Dihydroxy-isovalerate → 3-Methyl-2-oxobutanoate + H2O  (cytosol)
   Genes: WP_117454394.1 or WP_117452367.1

Genes: WP_117452800.1, WP_117454394.1, WP_117452367.1, WP_117452474.1, WP_117455151.1, WP_117451653.1, WP_117452801.1, WP_117452368.1